Cysteine and methionine metabolism in Homo sapiens
Subsystem of blankName (saracardoso/Metabolic_Models), a genome-scale metabolic model of Homo sapiens. It holds 40 reactions and 39 genes.

- H2O + SAH => adenosine + homocysteine in the cytosol. MAR03877 (EC 3.3.1.1), encoded by AHCY or AHCYL2 or AHCYL1. PMID 8093102. Closed in the default model.
- homocysteine + serine => H2O + L-cystathionine in the cytosol. MAR03879 (EC 4.2.1.22), encoded by CBS. PMID 681363.
- H2O + L-cystathionine => 2-oxobutyrate + cysteine + H+ + NH3 in the cytosol. MAR03881 (EC 4.4.1.1), encoded by CTH. PMID 10212249, 629532. Closed in the default model.
- AKG + cysteine <=> glutamate + mercaptopyruvate in the cytosol. MAR03912 (EC 2.6.1.1, 2.6.1.3), encoded by GOT1 or GOT2. PMID 7426616, 7719646.
- 4-methylthio-2-oxobutanoic acid + glutamate => AKG + methionine in the cytosol. MAR05391 (EC 2.6.1.5), encoded by TAT. Closed in the default model.
- 3-sulfopyruvate + glutamate <=> AKG + L-cysteate in the cytosol. MAR08066 (EC 2.6.1.1, 2.6.1.3), encoded by GOT1 or GOT2.
- ATP + H2O + methionine => Pi + PPi + SAM in the cytosol. MAR03875 (EC 2.5.1.6), encoded by MAT2B or MAT1A or MAT2A. PMID 7213623. Closed in the default model.
- H2O + methionine + O2 => 4-methylthio-2-oxobutanoic acid + H+ + H2O2 + NH3 in the cytosol. MAR05390 (EC 1.4.3.2), encoded by IL4I1.
- methionine + pyruvate => alanine + 4-Methyl-Thio-Oxo-Butyrate in the cytosol. Methionine Transaminase (EC 3.1.1.3), no gene assigned. PMID 1770796, 3689352, 7848263, 619045. Closed in the default model.
- H+ + 4-Methyl-Thio-Oxo-Butyrate => CO2 + 3-Methyl-Thio-Propionate in the cytosol. Methionine Decarboxylase (EC 3.1.1.3), no gene assigned. PMID 100496, 619045. Closed in the default model.
- H+ + mercaptopyruvate + sulfite => H2S2O3 + pyruvate in the cytosol. MAR03928 (EC 2.8.1.2), encoded by MPST or TST. PMID 1953758, 851908.
- cysteine + H2O <=> H+ + H2S + NH4+ + pyruvate in the cytosol. L-Cysteine L-Homocysteine-Lyase (Deaminating) (EC 4.4.1.1), encoded by CTH. PMID 10212249, 629532.
- H+ + H2S + serine => cysteine + H2O in the cytosol. MAR04323 (EC 4.2.1.22), encoded by CBS. PMID 681363. Closed in the default model.
- cysteine + H2O => 2 H+ + H2S + NH3 + pyruvate in the cytosol. MAR04302 (EC 4.4.1.1, 4.4.1.8), encoded by CTH. PMID 10212249, 629532. Closed in the default model.
- cystine + 2 GSH <=> 2 cysteine + GSSG in the cytosol. MAR08682, no gene assigned.
- 3-mercaptolactate + cysteine + NAD+ => 3-mercaptolactate-cysteine-disulfide + H+ + NADH in the cytosol. MAR08685, no gene assigned. Closed in the default model.
- cysteine + H+ + sulfite => S-Sulfo-L-Cysteine in the cytosol. Formation of Sulfocysteine, no gene assigned. PMID 2621485. Closed in the default model.
- 2 GSH + L-Homocystine <=> GSSG + 2 homocysteine in the cytosol. Formation of Homocystine, no gene assigned. PMID 6808450, 24302617.
- 5-methyl-THF + homocysteine => H+ + methionine + THF in the cytosol. MAR03917 (EC 2.1.1.13), encoded by MTR. PMID 7961628, 9013615.
- H2O + homocysteine-thiolactone <=> H+ + homocysteine in the cytosol. MAR03920 (EC 3.1.1.2), encoded by PON1 or PON3 or PON2. PMID 12234471, 11226414.
- mercaptopyruvate + sulfite => pyruvate + thiosulfate in the cytosol. MAR06515 (EC 2.8.1.2), encoded by MPST or TST.
- hydrogen-cyanide + mercaptopyruvate => H+ + pyruvate + thiocyanate in the cytosol. MAR06518 (EC 2.8.1.2), encoded by MPST or TST.
- H2O + N-acetylmethionine => acetate + methionine in the cytosol. MAR03919 (EC 3.5.1.14), encoded by ABHD14A-ACY1 or ACY1. PMID 9518469. Closed in the default model.
- cystine + H+ + NADPH => 2 cysteine + NADP+ in the cytosol. MAR03995 (EC 1.8.1.9), encoded by ATG9B or TXNRD2 or TXNRD3 or TXNRD1. PMID 18042542. Closed in the default model.
- cystine + H+ + NADH => 2 cysteine + NAD+ in the cytosol. MAR03996 (EC 1.8.1.6), no gene assigned. Closed in the default model.
- PAPS + thioredoxin => 2 H+ + oxidized thioredoxin + PAP + sulfite in the cytosol. MAR05381, encoded by SULT1A3. Closed in the default model.
- methylthioribose-1p => S-methyl-5-thio-D-ribulose-1-phosphate in the cytosol. MAR05385 (EC 5.3.1.23), encoded by MRI1.
- S-methyl-5-thio-D-ribulose-1-phosphate => 2,3-diketo-5-methylthiopentyl-1-phosphate + H2O in the cytosol. MAR05386 (EC 4.2.1.109), encoded by APIP.
- 2,3-diketo-5-methylthiopentyl-1-phosphate + H2O => 1,2-dihydroxy-5-(methylthio)pent-1-en-3-one + Pi in the cytosol. Acireductone Synthase (EC 3.1.3.77), encoded by ENOPH1. PMID 21749716.
- 1,2-dihydroxy-5-(methylthio)pent-1-en-3-one + O2 => 4-methylthio-2-oxobutanoic acid + formate + 2 H+ in the cytosol. Acireductone Dixoygenase 1 (EC 1.13.11.54), encoded by ADI1. PMID 21749716.
- CoA + H+ + N-acetylmethionine => acetyl-CoA + methionine in the mitochondria. MAR05418 (EC 2.3.1.1), encoded by NAGS. PMID 12594532, 12459178. Closed in the default model.
- CoA + H+ + N-acetyl-L-cysteine <=> acetyl-CoA + cysteine in the mitochondria. MAR05419 (EC 2.3.1.1), encoded by NAGS. PMID 8898873, 7126172.
- 3-mercaptolactate + NAD+ => H+ + mercaptopyruvate + NADH in the cytosol. MAR06519 (EC 1.1.1.27), encoded by LDHB or UEVLD or LDHC or LDHAL6A or LDHAL6B. Closed in the default model.
- hydrogen-cyanide + thiosulfate <=> H+ + sulfite + thiocyanate in the mitochondria. MAR06520 (EC 2.8.1.1), encoded by MPST or TST. PMID 1953758, 9070219.
- H2O + O2 + sulfite => H2O2 + sulfate in the mitochondria. MAR04189 (EC 1.8.3.1), encoded by SUOX. PMID 12763039, 16475804, 17459792. Closed in the default model.
- dehydroalanine + NADPH + PAPS => L-cysteate + NADP+ + PAP in the cytosol. MAR08062, encoded by SULT1A3. Closed in the default model.
- (S)-3-sulfolactate + NAD+ <=> 3-sulfopyruvate + H+ + NADH in the cytosol. MAR08068 (EC 1.1.1.37), encoded by MDH1 or MDH1B.
- (S)-3-sulfolactate + NAD+ <=> 3-sulfopyruvate + H+ + NADH in the mitochondria. MAR08069 (EC 1.1.1.37), encoded by MDH2.
- 3-sulfopyruvate + glutamate <=> AKG + L-cysteate in the mitochondria. MAR08067 (EC 2.6.1.1, 2.6.1.3), encoded by GOT2.
- O2 + 2 hypotaurine => 2 taurine in the extracellular. Hypotaurine Oxidase, Extracellular, no gene assigned. Closed in the default model.

Genes: MAT2B, MAT1A, MAT2A, AHCY, AHCYL2, AHCYL1, CBS, CTH, GOT1, GOT2, MTR, ABHD14A-ACY1, ACY1, PON1, PON3, PON2, MPST, TST, ATG9B, TXNRD2, TXNRD3, TXNRD1, SUOX, SULT1A3, MRI1, APIP, ENOPH1, ADI1, IL4I1, TAT, NAGS, LDHB, UEVLD, LDHC, LDHAL6A, LDHAL6B, MDH1, MDH1B, MDH2